Cardiolipin Biosynthesis CL(20:5(5Z,8Z,11Z,14Z,17Z)/16:1(9Z)/22:5(4Z,7Z,10Z,13Z,16Z)/18:4(6Z,9Z,12Z,15Z)) (SMP0316749)

Organism: Mus musculus
Category: Metabolite Pathway / Metabolic

Summary
Cardiolipin (CL) is an important component of the inner mitochondrial membrane where it constitutes about 20% of the total lipid composition. It is essential for the optimal function of numerous enzymes that are involved in mitochondrial energy metabolism (Wikipedia). Cardiolipin biosynthesis occurs mainly in the mitochondria, but there also exists an alternative synthesis route for CDP-diacylglycerol that takes place in the endoplasmic reticulum. This second route may supplement this pathway. All membrane-localized enzymes are coloured dark green in the image. First, dihydroxyacetone phosphate (or glycerone phosphate) from glycolysis is used by the cytosolic enzyme glycerol-3-phosphate dehydrogenase [NAD(+)] to synthesize sn-glycerol 3-phosphate. Second, the mitochondrial outer membrane enzyme glycerol-3-phosphate acyltransferase esterifies an acyl-group to the sn-1 position of sn-glycerol 3-phosphate to form 1-acyl-sn-glycerol 3-phosphate (lysophosphatidic acid or LPA). Third, the enzyme 1-acyl-sn-glycerol-3-phosphate acyltransferase converts LPA into phosphatidic acid (PA or 1,2-diacyl-sn-glycerol 3-phosphate) by esterifying an acyl-group to the sn-2 position of the glycerol backbone. PA is then transferred to the inner mitochondrial membrane to continue cardiolipin synthesis. Fourth, magnesium-dependent phosphatidate cytidylyltransferase catalyzes the conversion of PA into CDP-diacylglycerol. Fifth, CDP-diacylglycerol--glycerol-3-phosphate 3-phosphatidyltransferase synthesizes phosphatidylglycerophosphate (PGP). Sixth, phosphatidylglycerophosphatase and protein-tyrosine phosphatase dephosphorylates PGP to form phosphatidylglycerol (PG). Last, cardiolipin synthase catalyzes the synthesis of cardiolipin by transferring a phosphatidyl group from a second CDP-diacylglycerol to PG. It requires a divalent metal cation cofactor.

Proteins
Glycerol-3-phosphate dehydrogenase [NAD(+)], cytoplasmic (Gpd1, P13707); Glycerol-3-phosphate dehydrogenase [NAD(+)], cytoplasmic (Gpd1, Q5DTS5); 1-Acyl-sn-glycerol-3-phosphate acyltransferase epsilon (Agpat5, Q9D1E8); 1-acyl-sn-glycerol-3-phosphate acyltransferase epsilon (Agpat5, Q8CGN6); Phosphatidate cytidylyltransferase 2 (Cds2, Q99L43); Phosphatidate cytidylyltransferase 2 (Cds2, Q6NSU1); CDP-diacylglycerol--glycerol-3-phosphate 3-phosphatidyltransferase, mitochondrial (Pgs1, Q8BHF7); CDP-diacylglycerol--glycerol-3-phosphate 3-phosphatidyltransferase, mitochondrial (Pgs1, Q8R4R7); Phosphatidylglycerophosphatase and protein-tyrosine phosphatase 1 (Ptpmt1, Q66GT5); Phosphatidylglycerophosphatase and protein-tyrosine phosphatase 1 (Ptpmt1, Q9D622); Glycerol-3-phosphate acyltransferase; Cardiolipin synthase

Genes in the diagram
Gpam, Crls1

Metabolites
Coenzyme A; Cytidine monophosphate; Cytidine triphosphate; Dihydroxyacetone phosphate; Eicosapentaenoyl-CoA; Glycerol 3-phosphate; Hydrogen Ion; LysoPA(20:5(5Z,8Z,11Z,14Z,17Z)/0:0); NAD; NADH; PA(20:5(5Z,8Z,11Z,14Z,17Z)/16:1(9Z)); Palmitoleyl-CoA; PG(16:0/16:0); Phosphate; Pyrophosphate; Water

Reactions among these elements
1. Dihydroxyacetone phosphate + NADH => Glycerol 3-phosphate + NAD; enzyme: Glycerol-3-phosphate dehydrogenase [NAD(+)], cytoplasmic (Gpd1)
2. Eicosapentaenoyl-CoA + Glycerol 3-phosphate => Coenzyme A + LysoPA(20:5(5Z,8Z,11Z,14Z,17Z)/0:0); enzyme: Glycerol-3-phosphate acyltransferase (Gpam)

References
PMID 3027100, PMID 3755721, PMID 3015943, PMID 1721057, PMID 16682971, PMID 16141072